Cardiolipin Biosynthesis CL(20:2(11Z,14Z)/20:3(11Z,14Z,17Z)/20:5(5Z,8Z,11Z,14Z,17Z)/22:5(7Z,10Z,13Z,16Z,19Z)) (PW338637)

Organism: Mus musculus
Category: Metabolic
Propagated by homology from PW250309

Description
Cardiolipin (CL) is an important component of the inner mitochondrial membrane where it constitutes about 20% of the total lipid composition. It is essential for the optimal function of numerous enzymes that are involved in mitochondrial energy metabolism (Wikipedia). Cardiolipin biosynthesis occurs mainly in the mitochondria, but there also exists an alternative synthesis route for CDP-diacylglycerol that takes place in the endoplasmic reticulum. This second route may supplement this pathway. All membrane-localized enzymes are coloured dark green in the image. First, dihydroxyacetone phosphate (or glycerone phosphate) from glycolysis is used by the cytosolic enzyme glycerol-3-phosphate dehydrogenase [NAD(+)] to synthesize sn-glycerol 3-phosphate. Second, the mitochondrial outer membrane enzyme glycerol-3-phosphate acyltransferase esterifies an acyl-group to the sn-1 position of sn-glycerol 3-phosphate to form 1-acyl-sn-glycerol 3-phosphate (lysophosphatidic acid or LPA). Third, the enzyme 1-acyl-sn-glycerol-3-phosphate acyltransferase converts LPA into phosphatidic acid (PA or 1,2-diacyl-sn-glycerol 3-phosphate) by esterifying an acyl-group to the sn-2 position of the glycerol backbone. PA is then transferred to the inner mitochondrial membrane to continue cardiolipin synthesis. Fourth, magnesium-dependent phosphatidate cytidylyltransferase catalyzes the conversion of PA into CDP-diacylglycerol. Fifth, CDP-diacylglycerol--glycerol-3-phosphate 3-phosphatidyltransferase synthesizes phosphatidylglycerophosphate (PGP). Sixth, phosphatidylglycerophosphatase and protein-tyrosine phosphatase dephosphorylates PGP to form phosphatidylglycerol (PG). Last, cardiolipin synthase catalyzes the synthesis of cardiolipin by transferring a phosphatidyl group from a second CDP-diacylglycerol to PG. It requires a divalent metal cation cofactor.

Reactions among these elements
1. Dihydroxyacetone phosphate + NADH => Glycerol 3-phosphate + NAD; catalyst: Glycerol-3-phosphate dehydrogenase [NAD(+)], cytoplasmic (Gpd1)
2. Eicosadienoyl-CoA + Glycerol 3-phosphate => Coenzyme A + LysoPA(20:2(11Z,14Z)/0:0); catalyst: Glycerol-3-phosphate acyltransferase (Gpam)

Proteins
Glycerol-3-phosphate dehydrogenase [NAD(+)], cytoplasmic (Gpd1, P13707); Glycerol-3-phosphate dehydrogenase [NAD(+)], cytoplasmic (Gpd1, Q5DTS5); 1-Acyl-sn-glycerol-3-phosphate acyltransferase epsilon (Agpat5, Q9D1E8); 1-acyl-sn-glycerol-3-phosphate acyltransferase epsilon (Agpat5, Q8CGN6); Phosphatidate cytidylyltransferase 2 (Cds2, Q99L43); Phosphatidate cytidylyltransferase 2 (Cds2, Q6NSU1); CDP-diacylglycerol--glycerol-3-phosphate 3-phosphatidyltransferase, mitochondrial (Pgs1, Q8BHF7); CDP-diacylglycerol--glycerol-3-phosphate 3-phosphatidyltransferase, mitochondrial (Pgs1, Q8R4R7); Phosphatidylglycerophosphatase and protein-tyrosine phosphatase 1 (Ptpmt1, Q66GT5); Phosphatidylglycerophosphatase and protein-tyrosine phosphatase 1 (Ptpmt1, Q9D622); Glycerol-3-phosphate acyltransferase; Cardiolipin synthase

Genes in the diagram
Gpam, Crls1

Metabolites
Coenzyme A; Cytidine monophosphate; Cytidine triphosphate; Dihydroxyacetone phosphate; Eicosadienoyl-CoA; Eicosatrienoyl-CoA; Glycerol 3-phosphate; Hydrogen Ion; LysoPA(20:2(11Z,14Z)/0:0); NAD; NADH; PG(16:0/16:0); Phosphate; Pyrophosphate; Water